A KEGG organism pathway
Organism: Alteromonas mediterranea U7 (Prokaryotes > Bacteria > other Gammaproteobacteria > Alteromonas)
Genes are placed on KEGG's reference pathway by orthology. The organism may not use every step.

[Reactions]
  3-Oxo-OPC8-CoA => OPC6-CoA. OPC6-CoA + Acetyl-CoA <=> CoA + 3-Oxo-OPC8-CoA (R07891, EC 2.3.1.16). Catalysed by acetyl-CoA acyltransferase: fadI (I876_06235), fadA (I876_03030).
  3-Oxo-OPC6-CoA => OPC4-CoA. OPC4-CoA + Acetyl-CoA <=> CoA + 3-Oxo-OPC6-CoA (R07895, EC 2.3.1.16). Catalysed by acetyl-CoA acyltransferase: fadI, fadA.
  3-Oxo-OPC4-CoA => (+)-7-Isojasmonic acid CoA. (+)-7-Isojasmonic acid CoA + Acetyl-CoA <=> CoA + 3-Oxo-OPC4-CoA (R07899, EC 2.3.1.16). Catalysed by acetyl-CoA acyltransferase: fadI, fadA.
  Phosphatidylcholine => (9Z,12Z,15Z)-Octadecatrienoic acid. Phosphatidylcholine + H2O <=> 1-Acyl-sn-glycero-3-phosphocholine + (9Z,12Z,15Z)-Octadecatrienoic acid (R07859, EC 3.1.1.4). Catalysed by phospholipase A1/A2: I876_13295; TAG lipase / steryl ester hydrolase / phospholipase A2 / LPA acyltransferase: I876_12515.
  Phosphatidylcholine => (9Z,12Z,15Z)-Octadecatrienoic acid. Phosphatidylcholine + H2O <=> 2-Acyl-sn-glycero-3-phosphocholine + (9Z,12Z,15Z)-Octadecatrienoic acid (R07860, EC 3.1.1.32). Catalysed by phospholipase A1/A2: I876_13295.

This pathway is alpha-Linolenic acid metabolism - Alteromonas mediterranea U7.
KEGG pathway amae00592
Class: Metabolism > Lipid metabolism
